# 2-Oxocarboxylic acid metabolism - Pyrococcus horikoshii
KEGG pathway pho01210
Organism: Pyrococcus horikoshii (Prokaryotes > Archaea > Methanobacteriota > Pyrococcus)
Genes are placed on KEGG's reference pathway by orthology. The organism may not use every step.
Class: Pathway map

2-Oxocarboxylic acids, also called 2-oxo acids and alpha-keto acids, are the most elementary set of metabolites that includes pyruvate (2-oxopropanoate), 2-oxobutanoate, oxaloacetate (2-oxosuccinate) and 2-oxoglutarate. This diagram illustrates the architecture of chain extension and modification reaction modules for 2-oxocarboxylic acids. The chain extension module RM001 is a tricarboxylic pathway where acetyl-CoA derived carbon is used to extend the chain length by one. The chain modification modules RM002 (including RM032) and RM033, together with a reductive amination step (RC00006 or RC00036), generate basic and branched-chain amino acids, respectively. The modification module RM030 is used in the biosynthesis of glucosinolates, a class of plant secondary metabolites, for conversion to oxime followed by addition of thio-glucose moiety. Furthermore, the chain extension from 2-oxoadipate to 2-oxosuberate is followed by coenzyme B biosynthesis in methonogenic archaea.

Lysine biosynthesis, mediated by LysW, 2-aminoadipate => lysine (module M00031, partly present):
1. L-2-Aminoadipate => LysW-gamma-L-alpha-aminoadipate. Reaction R09775. No gene is listed for this step.
2. LysW-gamma-L-alpha-aminoadipate => LysW-gamma-L-alpha-aminoadipyl 6-phosphate. LysW-gamma-L-alpha-aminoadipate + ATP <=> LysW-gamma-L-alpha-aminoadipyl 6-phosphate + ADP (R09776, EC 2.7.2.17). Catalysed by [amino group carrier protein]-L-2-aminoadipate/L-glutamate 6-kinase: PH1718.
3. LysW-gamma-L-alpha-aminoadipyl 6-phosphate => LysW-gamma-L-alpha-aminoadipate 6-semialdehyde. LysW-gamma-L-alpha-aminoadipyl 6-phosphate + NADPH + H+ <=> LysW-gamma-L-alpha-aminoadipate 6-semialdehyde + NADP+ + Orthophosphate (R09777, EC 1.2.1.103). Catalysed by [amino group carrier protein]-6-phospho-L-2-aminoadipate/5-phospho-L-glutamate reductase: PH1720.
4. LysW-gamma-L-alpha-aminoadipate 6-semialdehyde => LysW-gamma-L-lysine. LysW-gamma-L-alpha-aminoadipate 6-semialdehyde + L-Glutamate <=> LysW-gamma-L-lysine + 2-Oxoglutarate (R09778, EC 2.6.1.118). Catalysed by [amino-group carrier protein]-gamma-(L-lysyl/L-ornithyl)-L-glutamate aminotransferase: PH1716.
5. LysW-gamma-L-lysine => L-Lysine. LysW-gamma-L-lysine + H2O <=> L-Lysine + alpha-Aminoadipate carrier protein LysW (R09779, EC 3.5.1.130). Catalysed by [amino group carrier protein]-lysine/ornithine hydrolase: PH1715.

Ornithine biosynthesis, mediated by LysW, glutamate => ornithine (module M00763, partly present):
1. L-Glutamate => LysW-L-glutamate. Reaction R10929. No gene is listed for this step.
2. LysW-L-glutamate => LysW-L-glutamyl 5-phosphate. LysW-L-glutamate + ATP <=> LysW-L-glutamyl 5-phosphate + ADP (R10930, EC 2.7.2.19). Catalysed by [amino group carrier protein]-L-2-aminoadipate/L-glutamate 6-kinase: PH1718.
3. LysW-L-glutamyl 5-phosphate => LysW-L-glutamate 5-semialdehyde. LysW-L-glutamyl 5-phosphate + NADPH + H+ <=> LysW-L-glutamate 5-semialdehyde + NADP+ + Orthophosphate (R10931, EC 1.2.1.106). Catalysed by [amino group carrier protein]-6-phospho-L-2-aminoadipate/5-phospho-L-glutamate reductase: PH1720.
4. LysW-L-glutamate 5-semialdehyde => LysW-L-ornithine. LysW-L-glutamate 5-semialdehyde + L-Glutamate <=> LysW-L-ornithine + 2-Oxoglutarate (R10932, EC 2.6.1.-). Catalysed by [amino-group carrier protein]-gamma-(L-lysyl/L-ornithyl)-L-glutamate aminotransferase: PH1716.
5. LysW-L-ornithine => L-Ornithine. LysW-L-ornithine + H2O <=> L-Ornithine + alpha-Aminoadipate carrier protein LysW (R10933, EC 3.5.1.132). Catalysed by [amino group carrier protein]-lysine/ornithine hydrolase: PH1715.

Leucine biosynthesis, 2-oxoisovalerate => 2-oxoisocaproate (module M00432, partly present):
1. 3-Methyl-2-oxobutanoic acid + Acetyl-CoA => alpha-Isopropylmalate. alpha-Isopropylmalate + CoA <=> Acetyl-CoA + 3-Methyl-2-oxobutanoic acid + H2O (R01213, EC 2.3.3.13). Catalysed by 2-isopropylmalate synthase: PH1727.
2. alpha-Isopropylmalate => (2R,3S)-3-Isopropylmalate. alpha-Isopropylmalate <=> 2-Isopropylmaleate + H2O (R03968, EC 4.2.1.33). Catalysed by 3-isopropylmalate/(R)-2-methylmalate dehydratase large subunit: PH1726; 3-isopropylmalate/(R)-2-methylmalate dehydratase small subunit: PH1724. Then: (2R,3S)-3-Isopropylmalate <=> 2-Isopropylmaleate + H2O (R04001, EC 4.2.1.33). Catalysed by 3-isopropylmalate/(R)-2-methylmalate dehydratase large subunit: PH1726; 3-isopropylmalate/(R)-2-methylmalate dehydratase small subunit: PH1724.
3. (2R,3S)-3-Isopropylmalate => 4-Methyl-2-oxopentanoate. Reaction R04426 then R01652. No gene is listed for this step.

Further reactions:
- Homoisocitrate => 2-Oxoadipate. Homoisocitrate + NAD+ <=> 2-Oxoadipate + CO2 + NADH + H+ (R01934, EC 1.1.1.286). Catalysed by isocitrate--homoisocitrate dehydrogenase: PH1722.
- N-Acetylornithine => L-Ornithine. N-Acetylornithine + H2O <=> Acetate + L-Ornithine (R00669, EC 3.5.1.16). Catalysed by acetylornithine deacetylase: PH1153.
- (R)-2-Methylmalate => 2-Methylmaleate. (R)-2-Methylmalate <=> 2-Methylmaleate + H2O (R03896, EC 4.2.1.35). Catalysed by 3-isopropylmalate/(R)-2-methylmalate dehydratase large subunit: PH1726; 3-isopropylmalate/(R)-2-methylmalate dehydratase small subunit: PH1724.
- 2-Methylmaleate => D-erythro-3-Methylmalate. 2-Methylmaleate + H2O <=> D-erythro-3-Methylmalate (R03898, EC 4.2.1.35). Catalysed by 3-isopropylmalate/(R)-2-methylmalate dehydratase large subunit: PH1726; 3-isopropylmalate/(R)-2-methylmalate dehydratase small subunit: PH1724.
- Isocitrate => 2-Oxoglutarate. Isocitrate + NAD+ <=> 2-Oxoglutarate + CO2 + NADH + H+ (R00709, EC 1.1.1.286). Catalysed by isocitrate--homoisocitrate dehydrogenase: PH1722.
- L-Aspartate => 4-Phospho-L-aspartate. ATP + L-Aspartate <=> ADP + 4-Phospho-L-aspartate (R00480, EC 2.7.2.4). Catalysed by aspartate kinase: PH0858, PH1086.
- 4-Phospho-L-aspartate => L-Aspartate 4-semialdehyde. L-Aspartate 4-semialdehyde + Orthophosphate + NADP+ <=> 4-Phospho-L-aspartate + NADPH + H+ (R02291, EC 1.2.1.11). Catalysed by aspartate-semialdehyde dehydrogenase: PH1088.
- 2-Oxoglutarate <=> L-Glutamate. L-Alanine + 2-Oxoglutarate <=> Pyruvate + L-Glutamate (R00258, EC 2.6.1.2). Catalysed by alanine-synthesizing transaminase: PH1322.
- Links 2-Oxoglutarate + L-Phenylalanine and L-Glutamate + Phenylpyruvate. L-Phenylalanine + 2-Oxoglutarate <=> Phenylpyruvate + L-Glutamate (R00694, EC 2.6.1.1). Catalysed by aspartate aminotransferase: PH0771.
- Links 2-Oxoglutarate + L-Tyrosine and L-Glutamate + 3-(4-Hydroxyphenyl)pyruvate. L-Tyrosine + 2-Oxoglutarate <=> 3-(4-Hydroxyphenyl)pyruvate + L-Glutamate (R00734, EC 2.6.1.1). Catalysed by aspartate aminotransferase: PH0771.
- 2-Oxoglutarate => Succinyl-CoA. 2 Reduced ferredoxin + Succinyl-CoA + CO2 + 2 H+ <=> 2 Oxidized ferredoxin + 2-Oxoglutarate + CoA (R01197, EC 1.2.7.11, 1.2.7.3). Catalysed by 2-oxoglutarate/2-oxoacid ferredoxin oxidoreductase subunit alpha: PH1662, PH1666; 2-oxoglutarate/2-oxoacid ferredoxin oxidoreductase subunit beta: PH1661, PH1665; 2-oxoglutarate ferredoxin oxidoreductase subunit gamma: PH1660, PH1663.
- Homoisocitrate => Oxaloglutarate. Homoisocitrate + NAD+ <=> Oxaloglutarate + NADH + H+ (R04862, EC 1.1.1.286). Catalysed by isocitrate--homoisocitrate dehydrogenase: PH1722.
- Oxaloglutarate => 2-Oxoadipate. Oxaloglutarate <=> 2-Oxoadipate + CO2 (R01936, EC 1.1.1.286). Catalysed by isocitrate--homoisocitrate dehydrogenase: PH1722.
- 2-Oxoadipate <=> L-2-Aminoadipate. L-2-Aminoadipate + 2-Oxoglutarate <=> 2-Oxoadipate + L-Glutamate (R01939, EC 2.6.1.39). Catalysed by 2-aminoadipate transaminase: PH0207.
- Pyruvate => Acetyl-CoA. 2 Reduced ferredoxin + Acetyl-CoA + CO2 + 2 H+ <=> 2 Oxidized ferredoxin + Pyruvate + CoA (R01196, EC 1.2.7.1, 1.2.7.11). Catalysed by pyruvate ferredoxin oxidoreductase alpha subunit: PH0684; pyruvate ferredoxin oxidoreductase beta subunit: PH0685; pyruvate ferredoxin oxidoreductase delta subunit: PH0682; 2-oxoglutarate/2-oxoacid ferredoxin oxidoreductase subunit alpha: PH1662, PH1666; 2-oxoglutarate/2-oxoacid ferredoxin oxidoreductase subunit beta: PH1661, PH1665; 2-oxoisovalerate/pyruvate ferredoxin oxidoreductase gamma subunit: PH0678.
- 3-Methyl-2-oxobutanoic acid => 2-Methylpropanoyl-CoA. 3-Methyl-2-oxobutanoic acid + CoA + 2 Oxidized ferredoxin <=> 2-Methylpropanoyl-CoA + CO2 + 2 Reduced ferredoxin + H+ (R07160, EC 1.2.7.7). Catalysed by 2-oxoisovalerate ferredoxin oxidoreductase alpha subunit: PH0680; 2-oxoisovalerate ferredoxin oxidoreductase beta subunit: PH0681; 2-oxoisovalerate ferredoxin oxidoreductase delta subunit: PH0679; 2-oxoisovalerate/pyruvate ferredoxin oxidoreductase gamma subunit: PH0678.
- 2-Oxobutanoate => Propanoyl-CoA. 2 Oxidized ferredoxin + 2-Oxobutanoate + CoA <=> 2 Reduced ferredoxin + Propanoyl-CoA + CO2 + 2 H+ (R01199, EC 1.2.7.1). Catalysed by pyruvate ferredoxin oxidoreductase alpha subunit: PH0684; pyruvate ferredoxin oxidoreductase beta subunit: PH0685; pyruvate ferredoxin oxidoreductase delta subunit: PH0682; 2-oxoisovalerate/pyruvate ferredoxin oxidoreductase gamma subunit: PH0678.
- (S)-3-Methyl-2-oxopentanoic acid => (S)-2-Methylbutanoyl-CoA. (S)-3-Methyl-2-oxopentanoic acid + CoA + 2 Oxidized ferredoxin <=> (S)-2-Methylbutanoyl-CoA + CO2 + 2 Reduced ferredoxin + H+ (R08567, EC 1.2.7.7). Catalysed by 2-oxoisovalerate ferredoxin oxidoreductase alpha subunit: PH0680; 2-oxoisovalerate ferredoxin oxidoreductase beta subunit: PH0681; 2-oxoisovalerate ferredoxin oxidoreductase delta subunit: PH0679; 2-oxoisovalerate/pyruvate ferredoxin oxidoreductase gamma subunit: PH0678.
- Oxaloacetate <=> L-Aspartate. L-Aspartate + 2-Oxoglutarate <=> Oxaloacetate + L-Glutamate (R00355, EC 2.6.1.1). Catalysed by aspartate aminotransferase: PH0771.
- alpha-Isopropylmalate => (2R,3S)-3-Isopropylmalate. (2R,3S)-3-Isopropylmalate <=> alpha-Isopropylmalate (R10170, EC 4.2.1.33). Catalysed by 3-isopropylmalate/(R)-2-methylmalate dehydratase large subunit: PH1726; 3-isopropylmalate/(R)-2-methylmalate dehydratase small subunit: PH1724.
- 4-Methyl-2-oxopentanoate => 3-Methylbutanoyl-CoA. 4-Methyl-2-oxopentanoate + CoA + 2 Oxidized ferredoxin <=> 3-Methylbutanoyl-CoA + CO2 + 2 Reduced ferredoxin + H+ (R08566, EC 1.2.7.7). Catalysed by 2-oxoisovalerate ferredoxin oxidoreductase alpha subunit: PH0680; 2-oxoisovalerate ferredoxin oxidoreductase beta subunit: PH0681; 2-oxoisovalerate ferredoxin oxidoreductase delta subunit: PH0679; 2-oxoisovalerate/pyruvate ferredoxin oxidoreductase gamma subunit: PH0678.
- L-Alanine <=> Pyruvate. L-Alanine + Glyoxylate <=> Pyruvate + Glycine (R00369, EC 2.6.1.-). Catalysed by 2-aminoadipate transaminase: PH0207; glyoxylate aminotransferase: PH1322.
- 2-(2'-Methylthio)ethylmalic acid <=> 3-(2'-Methylthio)ethylmalic acid (R08620, EC 4.2.1.170). Catalysed by 3-isopropylmalate/(R)-2-methylmalate dehydratase large subunit: PH1726.
- 2-(3'-Methylthio)propylmalic acid <=> 3-(3'-Methylthio)propylmalic acid (R08624, EC 4.2.1.170). Catalysed by 3-isopropylmalate/(R)-2-methylmalate dehydratase large subunit: PH1726.
- 2-(4'-Methylthio)butylmalic acid <=> 3-(4'-Methylthio)butylmalic acid (R08628, EC 4.2.1.170). Catalysed by 3-isopropylmalate/(R)-2-methylmalate dehydratase large subunit: PH1726.
- 2-(5'-Methylthio)pentylmalic acid <=> 3-(5'-Methylthio)pentylmalic acid (R08634, EC 4.2.1.170). Catalysed by 3-isopropylmalate/(R)-2-methylmalate dehydratase large subunit: PH1726.
- 2-(6'-Methylthio)hexylmalic acid <=> 3-(6'-Methylthio)hexylmalic acid (R08641, EC 4.2.1.170). Catalysed by 3-isopropylmalate/(R)-2-methylmalate dehydratase large subunit: PH1726.
- 2-(7'-Methylthio)heptylmalic acid <=> 3-(7'-Methylthio)heptylmalic acid (R08645, EC 4.2.1.170). Catalysed by 3-isopropylmalate/(R)-2-methylmalate dehydratase large subunit: PH1726.

Modules complete in this genome:
- Pyruvate oxidation, pyruvate => acetyl-CoA (M00307)

Related pathways:
- Citrate cycle (TCA cycle); Arginine biosynthesis; Alanine, aspartate and glutamate metabolism; Glycine, serine and threonine metabolism; Cysteine and methionine metabolism; Valine, leucine and isoleucine biosynthesis; Lysine biosynthesis; Pyruvate metabolism; Propanoate metabolism; Methane metabolism
